SRR22360819_bin.4 (ParkinsonLab/Chicken_microbiome): pyrimidine deoxyribonucleotides de novo biosynthesis I
Organism: an organism or community that the file does not name
19 reactions and 3 genes.

1. NAD+ phosphohydrolase (rxn00076_c0), EC 3.6.1.23, 3.6.1.9, 3.6.1.19
   H2O + NAD => 2 H+ + AMP + Nicotinamide ribonucleotide  (cytosol)
   Genes: k141_49781_3179_4501

2. FAD nucleotidohydrolase (rxn00121_c0), EC 3.6.1.23, 3.6.1.9, 3.6.1.19
   H2O + FAD => 2 H+ + AMP + FMN  (cytosol)
   Genes: k141_49781_3179_4501

3. TMDSf (rxn11007_c0), EC 2.1.1.45
   5-10-Methylenetetrahydrofolate + dUMP + FMNH2 <=> H+ + FMN + Tetrahydrofolate + dTMP  (cytosol)
   Genes: k141_102263_19874_19083

4. ATP:dTMP phosphotransferase (rxn01513_c0), EC 2.7.4.12, 2.7.4.13, 2.7.4.9
   H+ + ATP + dTMP <=> ADP + dTDP  (cytosol)
   Genes: k141_100002_2673_2092

5. UDP-glucose glucophosphohydrolase (rxn00212_c0), EC 3.6.1.23, 3.6.1.9, 3.6.1.19
   H2O + UDP-glucose => 2 H+ + UMP + Glucose-1-phosphate  (cytosol)
   Genes: k141_49781_3179_4501

6. GTP diphosphohydrolase (diphosphate-forming) (rxn00301_c0), EC 3.6.1.23, 3.6.1.9, 3.6.1.19
   H2O + GTP => 2 H+ + PPi + GMP  (cytosol)
   Genes: k141_49781_3179_4501

7. 3'-phosphoadenylyl-sulfate sulfohydrolase (rxn00359_c0), EC 3.6.1.23, 3.6.1.9, 3.6.1.19
   H2O + 3-phosphoadenylylsulfate => 2 H+ + Adenosine 3-5-bisphosphate + Sulfate  (cytosol)
   Genes: k141_49781_3179_4501

8. Uridine triphosphate pyrophosphohydrolase (rxn00463_c0), EC 3.6.1.23, 3.6.1.9, 3.6.1.19
   H2O + UTP => 2 H+ + PPi + UMP  (cytosol)
   Genes: k141_49781_3179_4501

9. Inosine 5'-triphosphate pyrophosphohydrolase (rxn00514_c0), EC 3.6.1.23, 3.6.1.9, 3.6.1.19
   H2O + ITP => 2 H+ + PPi + IMP  (cytosol)
   Genes: k141_49781_3179_4501

10. 2'-Deoxyguanosine 5'-triphosphate diphosphohydrolase (rxn01351_c0), EC 3.6.1.23, 3.6.1.9, 3.6.1.19
   H2O + dGTP => 2 H+ + PPi + dGMP  (cytosol)
   Genes: k141_49781_3179_4501

11. dUTP nucleotidohydrolase (rxn01519_c0), EC 3.6.1.23, 3.6.1.9, 3.6.1.19
   H2O + dUTP => 2 H+ + PPi + dUMP  (cytosol)
   Genes: k141_49781_3179_4501

12. ATP:dUMP phosphotransferase (rxn01517_c0), EC 2.7.4.12, 2.7.4.13, 2.7.4.9
   H+ + ATP + dUMP <=> ADP + dUDP  (cytosol)
   Genes: k141_100002_2673_2092

13. 5,10-Methylenetetrahydrofolate:dUMP C-methyltransferase (rxn01520_c0), EC 2.1.1.45
   5-10-Methylenetetrahydrofolate + dUMP => dTMP + Dihydrofolate  (cytosol)
   Genes: k141_102263_19874_19083

14. XTP pyrophosphohydrolase (rxn01962_c0), EC 3.6.1.23, 3.6.1.9, 3.6.1.19
   H2O + XTP => 2 H+ + PPi + XMP  (cytosol)
   Genes: k141_49781_3179_4501

15. Deamino-NAD+ nucleotidohydrolase (rxn02154_c0), EC 3.6.1.23, 3.6.1.9, 3.6.1.19
   H2O + Deamido-NAD => 2 H+ + AMP + Nicotinate ribonucleotide  (cytosol)
   Genes: k141_49781_3179_4501

16. Dephospho-CoA nucleotidohydrolase (rxn02176_c0), EC 3.6.1.23, 3.6.1.9, 3.6.1.19
   H2O + Dephospho-CoA => 2 H+ + AMP + Phosphopantetheine  (cytosol)
   Genes: k141_49781_3179_4501

17. 2'-Deoxyinosine-5'-triphosphate pyrophosphohydrolase (rxn02518_c0), EC 3.6.1.23, 3.6.1.9, 3.6.1.19
   H2O + dITP => 2 H+ + PPi + dIMP  (cytosol)
   Genes: k141_49781_3179_4501

18. Dinucleotide nucleotidohydrolase (rxn05763_c0), EC 3.6.1.23, 3.6.1.9, 3.6.1.19
   H2O + Dinucleotide => 2 Mononucleotide  (cytosol)
   Genes: k141_49781_3179_4501

19. inosine triphosphate pyrophosphatase (rxn11771_c0), EC 3.6.1.23, 3.6.1.9, 3.6.1.19
   H2O + 6-Thioinosine-5'-triphosphate => H+ + PPi + 6-Thioinosine 5'-monophosphate  (cytosol)
   Genes: k141_49781_3179_4501